One subsystem of Path2Models BMID000000142682, a genome-scale metabolic model of Ruminococcus torques L2-14: 1 reaction and 1 gene.
The model assigns no subsystems; reactions are grouped by the KEGG pathway of their KEGG reaction, so a group may be only a fragment of its pathway. Arrows are two-way because the pipeline did not curate directions.

- 3-methyl-2-oxobutanoate + L-glutamate <-> L-valine zwitterion + 2-oxoglutarate in the intracellular. L-Valine:2-oxoglutarate aminotransferase (EC 2.6.1.42, 2.6.1.6), encoded by RTO_18920.

Subsystem: Glucosinolate biosynthesis